One subsystem of Saccharomyces cerevisiae-M-839.6428285154486 (SandraCastilloPriego/CarveFungi), a genome-scale metabolic model of Saccharomyces cerevisiae: 9 reactions.
The model file names no subsystems; reactions are grouped by the subsystem or pathway that their identifiers have in BiGG, VMH, KEGG or MetaCyc, so a group may be only a fragment of its pathway.

reaction | equation | compartment | EC | gene rule | PMID
palmitoyl-CoA hydrolase (3.1.2.2|3.1.2.22) | H2O + palmitoyl-CoA(4-) → coenzyme A(4-) + H+ + palmitate | peroxisome | 3.1.2.2, 3.1.2.22 | - | -
palmitoyl-CoA hydrolase (3.1.2.2|3.1.2.22) | (3Z)-octenoyl-CoA + H2O → (3Z)-octenoate + coenzyme A(4-) + H+ | cytosol | 3.1.2.2, 3.1.2.22 | - | -
palmitoyl-CoA hydrolase (3.1.2.2|3.1.2.22) | (3Z)-octenoyl-CoA + H2O → (3Z)-octenoate + coenzyme A(4-) + H+ | peroxisome | 3.1.2.2, 3.1.2.22 | - | -
enoyl-CoA hydratase (4.2.1.17|4.2.1.74) | (R)-3-hydroxy-icosanoyl-CoA(4-) → (2E)-icosanoyl-CoA + H2O | endoplasmic reticulum | 4.2.1.17, 4.2.1.74, 1.1.1.35, 2.3.1.16 | - | -
3-hydroxyacyl-CoA dehydrogenase (1.1.1.35|1.1.1.211) | 3-oxo-docosanoyl-CoA(4-) + H+ + NADPH(4-) → (3S)-3-hydroxy-docosanoyl-CoA(4-) + NADP(3-) | endoplasmic reticulum | 1.1.1.35, 1.1.1.211 | - | -
enoyl-CoA hydratase (4.2.1.17|4.2.1.74) | (3S)-3-hydroxy-docosanoyl-CoA(4-) → (2E)-docosenoyl-CoA + H2O | endoplasmic reticulum | 4.2.1.17, 4.2.1.74 | - | -
3-hydroxyacyl-CoA dehydrogenase (1.1.1.35|1.1.1.211) | (R)-3-hydroxy-icosanoyl-CoA(4-) + NADP(3-) ⇌ 3-oxo-icosanoyl-CoA(4-) + H+ + NADPH(4-) | endoplasmic reticulum | 1.1.1.35, 1.1.1.211 | - | -
3-hydroxyacyl-CoA dehydrogenase (1.1.1.35|1.1.1.211) | 3-oxo-tetracosanoyl-CoA + H+ + NADPH(4-) → (R)-3-hydroxy-tetracosanoyl-CoA + NADP(3-) | endoplasmic reticulum | 1.1.1.35, 1.1.1.211 | - | -
enoyl-CoA hydratase (4.2.1.17|4.2.1.74) | (R)-3-hydroxy-tetracosanoyl-CoA → H2O + (2E)-tetracosenoyl-CoA | endoplasmic reticulum | 4.2.1.17, 4.2.1.74 | - | -

Subsystem: Fatty acid elongation